Spontaneous in an organism or community that the file does not name
Subsystem of model_aferrooxidans_v4_clone (jcapels/boimmg), a genome-scale metabolic model of an organism or community that the file does not name. It holds 123 reactions and 1 gene.

- Epoxypheophorbide a + H2O <-> Red chlorophyll catabolite in the inside. Epoxypheophorbide a + H2O <=> Red chlorophyll catabolite (EC 1.14.15.17), no gene assigned. KEGG R11228.
- (2S)-2-Isopropyl-3-oxosuccinate -> 4-Methyl-2-oxopentanoate + CO2 in the inside. (2S)-2-Isopropyl-3-oxosuccinate => 4-Methyl-2-oxopentanoate + CO2 (EC 1.1.1.85), encoded by AFER_RS07950. KEGG R01652.
- 7-O-Acetylsalutaridinol <-> Acetate + Thebaine in the inside. 7-O-Acetylsalutaridinol <=> Thebaine + Acetate, no gene assigned. KEGG R04769.
- Trypanothione + Tryparedoxin disulfide <-> Trypanothione disulfide + Tryparedoxin in the inside. Trypanothione + Tryparedoxin disulfide <=> Trypanothione disulfide + Tryparedoxin, no gene assigned. KEGG R08361.
- Trypanothione + Dehydroascorbate <-> Trypanothione disulfide + Ascorbate in the inside. Trypanothione + Dehydroascorbate <=> Trypanothione disulfide + Ascorbate, no gene assigned. KEGG R08358.
- 2 Ferricytochrome c + Ascorbate <-> 2 H+ + 2 Ferrocytochrome c + Dehydroascorbate in the inside. Ascorbate + 2 Ferricytochrome c <=> Dehydroascorbate + 2 Ferrocytochrome c + 2 H+ (EC 1.3.2.3), no gene assigned. KEGG R07679.
- Oxygen + H+ + 2 Ferrocytochrome c + Nitroxyl <-> H2O + 2 Ferricytochrome c + Nitrite in the inside. Nitroxyl + 2 Ferrocytochrome c + Oxygen + H+ <=> Nitrite + 2 Ferricytochrome c + H2O (EC 1.7.3.6), no gene assigned. KEGG R10914.
- 2 Monodehydroascorbate <-> Ascorbate + Dehydroascorbate in the inside. 2 Monodehydroascorbate <=> Dehydroascorbate + Ascorbate (EC 1.11.1.11), no gene assigned. KEGG R03186.
- Ascorbate <-> L-xylo-Hexulonolactone in the inside. Ascorbate <=> L-xylo-Hexulonolactone (EC 1.1.3.8), no gene assigned. KEGG R00647.
- H2O + H+ + 5-Hydroxyisourate -> (R)(-)-Allantoin + CO2 in the inside. 5-Hydroxyisourate + H+ + H2O => (R)(-)-Allantoin + CO2, no gene assigned. KEGG R06063.
- (5aS)-5,5a-Dihydrophenazine-1,6-dicarboxylate <-> 5,10-Dihydrophenazine-1,6-dicarboxylate in the inside. (5aS)-5,5a-Dihydrophenazine-1,6-dicarboxylate <=> 5,10-Dihydrophenazine-1,6-dicarboxylate, no gene assigned. KEGG R11574.
- Oxygen + 5,10-Dihydrophenazine-1,6-dicarboxylate <-> Phenazine-1,6-dicarboxylic acid + Hydrogen peroxide in the inside. 5,10-Dihydrophenazine-1,6-dicarboxylate + Oxygen <=> Phenazine-1,6-dicarboxylic acid + Hydrogen peroxide, no gene assigned. KEGG R11575.
- 2-Amino-3-oxo-4-phosphonooxybutyrate -> CO2 + 3-Amino-2-oxopropyl phosphate in the inside. 2-Amino-3-oxo-4-phosphonooxybutyrate => 3-Amino-2-oxopropyl phosphate + CO2 (EC 1.1.1.262), no gene assigned. KEGG R07406.
- 7-(Dihydroxymethyl)bacteriochlorophyllide c <-> H2O + Bacteriochlorophyllide e in the inside. 7-(Dihydroxymethyl)bacteriochlorophyllide c <=> Bacteriochlorophyllide e + H2O (EC 1.17.98.2), no gene assigned. KEGG R11709.
- Deacetylisoipecoside <-> Demethylisoalangiside in the inside. Deacetylisoipecoside <=> Demethylisoalangiside, no gene assigned. KEGG R05889.
- Strictosidine aglycone <-> Dialdehyde in the inside. Strictosidine aglycone <=> Dialdehyde, no gene assigned. KEGG R05844.
- H+ + Dialdehyde <-> H2O + 4,21-Dehydrocorynantheine aldehyde in the inside. Dialdehyde + H+ <=> 4,21-Dehydrocorynantheine aldehyde + H2O, no gene assigned. KEGG R05845.
- 4,21-Dehydrocorynantheine aldehyde <-> 4,21-Dehydrogeissoschizine in the inside. 4,21-Dehydrocorynantheine aldehyde <=> 4,21-Dehydrogeissoschizine, no gene assigned. KEGG R05824.
- 4,21-Dehydrogeissoschizine <-> Cathenamine in the inside. 4,21-Dehydrogeissoschizine <=> Cathenamine, no gene assigned. KEGG R05846.
- Oxygen + (1R,6R)-1,4,5,5a,6,9-Hexahydrophenazine-1,6-dicarboxylate <-> (1R,10aS)-1,4,10,10a-Tetrahydrophenazine-1-carboxylate + Hydrogen peroxide + CO2 in the inside. (1R,6R)-1,4,5,5a,6,9-Hexahydrophenazine-1,6-dicarboxylate + Oxygen <=> (1R,10aS)-1,4,10,10a-Tetrahydrophenazine-1-carboxylate + Hydrogen peroxide + CO2, no gene assigned. KEGG R11570.
- (1R,10aS)-1,4,10,10a-Tetrahydrophenazine-1-carboxylate <-> (1R)-1,4,5,10-Tetrahydrophenazine-1-carboxylate in the inside. (1R,10aS)-1,4,10,10a-Tetrahydrophenazine-1-carboxylate <=> (1R)-1,4,5,10-Tetrahydrophenazine-1-carboxylate, no gene assigned. KEGG R11571.
- Oxygen + (1R)-1,4,5,10-Tetrahydrophenazine-1-carboxylate <-> 5,10-Dihydrophenazine + Hydrogen peroxide + CO2 in the inside. (1R)-1,4,5,10-Tetrahydrophenazine-1-carboxylate + Oxygen <=> 5,10-Dihydrophenazine + Hydrogen peroxide + CO2, no gene assigned. KEGG R11572.
- Oxygen + 5,10-Dihydrophenazine <-> Phenazine + Hydrogen peroxide in the inside. 5,10-Dihydrophenazine + Oxygen <=> Phenazine + Hydrogen peroxide, no gene assigned. KEGG R11573.
- Oxygen + Liquiritigenin + [Reduced NADPH---hemoprotein reductase] <-> H2O + [Oxidized NADPH---hemoprotein reductase] + Licodione in the inside. Liquiritigenin + [Reduced NADPH---hemoprotein reductase] + Oxygen <=> Licodione + [Oxidized NADPH---hemoprotein reductase] + H2O (EC 1.14.14.162), no gene assigned. KEGG R07198.
- 1,6,6-Trimethyl-2,7-dioxabicyclo[3.2.2]nonan-3-one <-> 4,5-Dihydro-5,5-dimethyl-4-(3-oxobutyl)furan-2(3H)-one in the inside. 1,6,6-Trimethyl-2,7-dioxabicyclo[3.2.2]nonan-3-one <=> 4,5-Dihydro-5,5-dimethyl-4-(3-oxobutyl)furan-2(3H)-one, no gene assigned. KEGG R04578.
- H+ + Dihydrochanoclavine-I aldehyde <-> H2O + 6,8-Dimethyl-6,7-didehydroergoline in the inside. Dihydrochanoclavine-I aldehyde + H+ <=> 6,8-Dimethyl-6,7-didehydroergoline + H2O, no gene assigned. KEGG R12091.
- 2,6-Dihydroxypseudooxynicotine <-> H2O + 2,6-Dihydroxy-N-methylmyosmine in the inside. 2,6-Dihydroxypseudooxynicotine <=> 2,6-Dihydroxy-N-methylmyosmine + H2O, no gene assigned. KEGG R07947.
- 3alpha-Hydroxy-3,5-dihydromonacolin L acid <-> H2O + Monacolin L acid in the inside. 3alpha-Hydroxy-3,5-dihydromonacolin L acid <=> Monacolin L acid + H2O (EC 1.14.14.124), no gene assigned. KEGG R10792.
- H+ + NADH + (Z)-3-Ureidoacrylate peracid <-> H2O + NAD+ + Ureidoacrylate in the inside. (Z)-3-Ureidoacrylate peracid + NADH + H+ <=> Ureidoacrylate + NAD+ + H2O, no gene assigned. KEGG R09981.
- 4\'-O-Desmethylpapaveroxine <-> Narcotoline hemiacetal in the inside. 4'-O-Desmethylpapaveroxine <=> Narcotoline hemiacetal, no gene assigned. KEGG R11695.
- (1R,2S)-Naphthalene 1,2-oxide <-> 1-Naphthol in the inside. (1R,2S)-Naphthalene 1,2-oxide <=> 1-Naphthol, no gene assigned. KEGG R07009.
- (1S,2R)-Naphthalene 1,2-oxide <-> 1-Naphthol in the inside. (1S,2R)-Naphthalene 1,2-oxide <=> 1-Naphthol, no gene assigned. KEGG R07010.
- H2O + Furan-2,5-dicarbaldehyde <-> 5-(Dihydroxymethyl)furan-2-carbaldehyde in the inside. Furan-2,5-dicarbaldehyde + H2O <=> 5-(Dihydroxymethyl)furan-2-carbaldehyde (EC 1.1.3.47), no gene assigned. KEGG R10854.
- alpha-[3-[(Hydroxymethyl)nitrosoamino]propyl]-3-pyridinemethanol <-> alpha-[3-(Nitrosoamino)propyl]-3-pyridinemethanol + Formaldehyde in the inside. alpha-[3-[(Hydroxymethyl)nitrosoamino]propyl]-3-pyridinemethanol <=> alpha-[3-(Nitrosoamino)propyl]-3-pyridinemethanol + Formaldehyde, no gene assigned. KEGG R09432.
- Formaldehyde + Glutathione <-> S-(Hydroxymethyl)glutathione in the inside. Glutathione + Formaldehyde <=> S-(Hydroxymethyl)glutathione (EC 4.4.1.22), no gene assigned. KEGG R06982.
- 4-[(Hydroxymethyl)nitrosoamino]-1-(3-pyridinyl)-1-butanone <-> Formaldehyde + 4-(Nitrosoamino)-1-(3-pyridinyl)-1-butanone in the inside. 4-[(Hydroxymethyl)nitrosoamino]-1-(3-pyridinyl)-1-butanone <=> 4-(Nitrosoamino)-1-(3-pyridinyl)-1-butanone + Formaldehyde, no gene assigned. KEGG R09431.
- Formaldehyde + Mycothiol <-> S-(Hydroxymethyl)mycothiol in the inside. Formaldehyde + Mycothiol <=> S-(Hydroxymethyl)mycothiol, no gene assigned. KEGG R10302.
- (E)-2-Methylpropanal oxime <-> (Z)-2-Methylpropanal oxime in the inside. (E)-2-Methylpropanal oxime <=> (Z)-2-Methylpropanal oxime (EC 1.14.14.41), no gene assigned. KEGG R10034.
- 9alpha-Hydroxyandrosta-1,4-diene-3,17-dione <-> 3-Hydroxy-9,10-secoandrosta-1,3,5(10)-triene-9,17-dione in the inside. 9alpha-Hydroxyandrosta-1,4-diene-3,17-dione <=> 3-Hydroxy-9,10-secoandrosta-1,3,5(10)-triene-9,17-dione, no gene assigned. KEGG R09885.
- 2-Succinylbenzoyl-CoA <-> Spirodilactone + CoA in the inside. 2-Succinylbenzoyl-CoA <=> Spirodilactone + CoA, no gene assigned. KEGG R05455.
- (4R)-7-Hydroxy-4-isopropenyl-7-methyl-2-oxo-oxepanone <-> (3R)-3-Isopropenyl-6-oxoheptanoate in the inside. (4R)-7-Hydroxy-4-isopropenyl-7-methyl-2-oxo-oxepanone <=> (3R)-3-Isopropenyl-6-oxoheptanoate (EC 1.14.13.105), no gene assigned. KEGG R09392.
- 2-Chloro-2,5-dihydro-5-oxofuran-2-acetate <-> cis-4-Carboxymethylenebut-2-en-4-olide + Hydrochloric acid in the inside. 2-Chloro-2,5-dihydro-5-oxofuran-2-acetate <=> cis-4-Carboxymethylenebut-2-en-4-olide + Hydrochloric acid, no gene assigned. KEGG R04500.
- Hydrochloric acid + 1,2,4-Trichlorobenzene <-> 1,3,4,6-Tetrachloro-1,4-cyclohexadiene in the inside. 1,2,4-Trichlorobenzene + Hydrochloric acid <=> 1,3,4,6-Tetrachloro-1,4-cyclohexadiene, no gene assigned. KEGG R05483.
- 2,4,5-Trichloro-2,5-cyclohexadiene-1-ol <-> 2,5-Dichlorophenol + Hydrochloric acid in the inside. 2,4,5-Trichloro-2,5-cyclohexadiene-1-ol <=> 2,5-Dichlorophenol + Hydrochloric acid, no gene assigned. KEGG R05484.
- 2,4-Dichloro-2,5-dihydro-5-oxofuran-2-acetate <-> cis-2-Chloro-4-carboxymethylenebut-2-en-1,4-olide + Hydrochloric acid in the inside. 2,4-Dichloro-2,5-dihydro-5-oxofuran-2-acetate <=> cis-2-Chloro-4-carboxymethylenebut-2-en-1,4-olide + Hydrochloric acid, no gene assigned. KEGG R10097.
- L-Dopachrome <-> 5,6-Dihydroxyindole + CO2 in the inside. L-Dopachrome <=> 5,6-Dihydroxyindole + CO2, no gene assigned. KEGG R03674.
- 6alpha,8beta-Dihydroxygermacra-1(10),4,11(13)-trien-12-oate <-> H2O + Eupatolide in the inside. 6alpha,8beta-Dihydroxygermacra-1(10),4,11(13)-trien-12-oate <=> Eupatolide + H2O (EC 1.14.14.169), no gene assigned. KEGG R12268.
- 2 Oxygen + 2 2,3,6-Trihydroxypyridine <-> Blue pigment + 2 Hydrogen peroxide in the inside. 2 2,3,6-Trihydroxypyridine + 2 Oxygen <=> Blue pigment + 2 Hydrogen peroxide, no gene assigned. KEGG R07948.
- L-Hydroxyarginine <-> H2O + (S)-1-Pyrroline-5-carboxylate + Guanidine in the inside. L-Hydroxyarginine <=> Guanidine + (S)-1-Pyrroline-5-carboxylate + H2O (EC 1.14.20.7), no gene assigned. KEGG R10082.
- C-13(2)-Carboxypyropheophorbide a <-> Pyropheophorbide a + CO2 in the inside. C-13(2)-Carboxypyropheophorbide a <=> Pyropheophorbide a + CO2 (EC 3.1.1.82), no gene assigned. KEGG R08976.
- 6-Hydroxyhexan-6-olide <-> Adipate semialdehyde in the inside. 6-Hydroxyhexan-6-olide <=> Adipate semialdehyde, no gene assigned. KEGG R05098.
- dTDP-2,6-dideoxy-D-glycero-hex-2-enos-4-ulose <-> dTDP-3,4-dioxo-2,6-dideoxy-D-glucose in the inside. dTDP-2,6-dideoxy-D-glycero-hex-2-enos-4-ulose <=> dTDP-3,4-dioxo-2,6-dideoxy-D-glucose (EC 4.2.1.159), no gene assigned. KEGG R11034.
- 16-Epivellosimine <-> Vellosimine in the inside. 16-Epivellosimine <=> Vellosimine, no gene assigned. KEGG R05826.
- H2O + 5-(N-Methyl-4,5-dihydro-1H-pyrrol-2-yl)pyridin-2-ol <-> 6-Hydroxypseudooxynicotine in the inside. 5-(N-Methyl-4,5-dihydro-1H-pyrrol-2-yl)pyridin-2-ol + H2O <=> 6-Hydroxypseudooxynicotine (EC 1.5.3.5, 1.5.3.6), no gene assigned. KEGG R11049.
- 4-Carboxy-2-hydroxy-6-methoxy-6-oxohexa-2,4-dienoate <-> 2-Pyrone-4,6-dicarboxylate + Methanol in the inside. 4-Carboxy-2-hydroxy-6-methoxy-6-oxohexa-2,4-dienoate <=> 2-Pyrone-4,6-dicarboxylate + Methanol, no gene assigned. KEGG R09274.
- H2O + H+ + 5-Hydroxyisourate -> (S)-Allantoin + CO2 in the inside. 5-Hydroxyisourate + H+ + H2O => (S)-Allantoin + CO2, no gene assigned. KEGG R06064.
- H2O + N-Methylmyosmine <-> Pseudooxynicotine in the inside. N-Methylmyosmine + H2O <=> Pseudooxynicotine, no gene assigned. KEGG R11176.
- H2O + 2-Aminobut-2-enoate <-> 2-Oxobutanoate + Ammonia in the inside. 2-Aminobut-2-enoate + H2O <=> 2-Oxobutanoate + Ammonia, no gene assigned. KEGG R08637.
- H2O + 2-Iminobutanoate <-> 2-Oxobutanoate + Ammonia in the inside. 2-Iminobutanoate + H2O <=> 2-Oxobutanoate + Ammonia (EC 3.5.99.10, 4.3.1.19), no gene assigned. KEGG R11098.
- 5-Oxo-1,2-campholide <-> [(1R)-2,2,3-Trimethyl-5-oxocyclopent-3-enyl]acetate in the inside. 5-Oxo-1,2-campholide <=> [(1R)-2,2,3-Trimethyl-5-oxocyclopent-3-enyl]acetate, no gene assigned. KEGG R10022.
- H2O + Iminoarginine <-> Ammonia + 5-Guanidino-2-oxopentanoate in the inside. Iminoarginine + H2O <=> 5-Guanidino-2-oxopentanoate + Ammonia (EC 1.4.99.6), no gene assigned. KEGG R11017.
- H2O + 5-Formyl-2-furoate <-> 5-(Dihydroxymethyl)furan-2-carboxylate in the inside. 5-Formyl-2-furoate + H2O <=> 5-(Dihydroxymethyl)furan-2-carboxylate (EC 1.1.3.47), no gene assigned. KEGG R10856.
- H+ + Chanoclavine-I aldehyde <-> H2O + 6,8-Dimethyl-6,7,8,9-tetradehydroergoline in the inside. Chanoclavine-I aldehyde + H+ <=> 6,8-Dimethyl-6,7,8,9-tetradehydroergoline + H2O, no gene assigned. KEGG R12094.
- H2O + Aurachin B <-> 3,4-Dihydroxy-2-methy-4-[(2E,6E)-farnesyl]-3,4-dihydroquinoline 1-oxide in the inside. Aurachin B + H2O <=> 3,4-Dihydroxy-2-methy-4-[(2E,6E)-farnesyl]-3,4-dihydroquinoline 1-oxide (EC 1.1.1.394), no gene assigned. KEGG R11148.
- 2,5-Diaminopyrimidine nucleoside triphosphate <-> 2,5-Diamino-6-(5\'-triphosphoryl-3\',4\'-trihydroxy-2\'-oxopentyl)-amino-4-oxopyrimidine in the inside. 2,5-Diaminopyrimidine nucleoside triphosphate <=> 2,5-Diamino-6-(5'-triphosphoryl-3',4'-trihydroxy-2'-oxopentyl)-amino-4-oxopyrimidine (EC 3.5.4.16), no gene assigned. KEGG R05048.
- 2,5-Diamino-6-(5\'-triphosphoryl-3\',4\'-trihydroxy-2\'-oxopentyl)-amino-4-oxopyrimidine -> H2O + 7,8-Dihydroneopterin 3\'-triphosphate in the inside. 2,5-Diamino-6-(5'-triphosphoryl-3',4'-trihydroxy-2'-oxopentyl)-amino-4-oxopyrimidine => 7,8-Dihydroneopterin 3'-triphosphate + H2O (EC 3.5.4.16), no gene assigned. KEGG R04639.
- H2O + Iminoglycine <-> Glyoxylate + Ammonia in the inside. Iminoglycine + H2O <=> Glyoxylate + Ammonia (EC 1.4.3.19), no gene assigned. KEGG R10245.
- Deacetylipecoside <-> Demethylalangiside in the inside. Deacetylipecoside <=> Demethylalangiside, no gene assigned. KEGG R05887.
- 6-Hydroxyprotopine <-> 2 H2O + Dihydrosanguinarine in the inside. 6-Hydroxyprotopine <=> Dihydrosanguinarine + 2 H2O, no gene assigned. KEGG R04701.
- Aldoifosfamide <-> Acrolein + Isophosphoramide mustard in the inside. Aldoifosfamide <=> Isophosphoramide mustard + Acrolein, no gene assigned. KEGG R08289.
- Aldophosphamide <-> Acrolein + Phosphoramide mustard in the inside. Aldophosphamide <=> Phosphoramide mustard + Acrolein, no gene assigned. KEGG R08279.
- 4-Aminobutyraldehyde <-> H2O + 1-Pyrroline in the inside. 4-Aminobutyraldehyde <=> 1-Pyrroline + H2O (EC 2.6.1.82), no gene assigned. KEGG R07408.
- 6alpha-Hydroxygermacra-1(10),4,11(13)-trien-12-oate <-> H2O + Costunolide in the inside. 6alpha-Hydroxygermacra-1(10),4,11(13)-trien-12-oate <=> Costunolide + H2O (EC 1.14.14.150), no gene assigned. KEGG R12132.
- 8alpha-Hydroxygermacra-1(10),4,11(13)-trien-12-oate <-> 8-epi-Inunolide + H2O in the inside. 8alpha-Hydroxygermacra-1(10),4,11(13)-trien-12-oate <=> 8-epi-Inunolide + H2O (EC 1.14.14.170), no gene assigned. KEGG R12274.
- H2O + Dehydroalanine <-> Ammonia + Pyruvate in the inside. Dehydroalanine + H2O <=> Pyruvate + Ammonia, no gene assigned. KEGG R08698.
- H2O + 2-Iminopropanoate <-> Ammonia + Pyruvate in the inside. 2-Iminopropanoate + H2O <=> Pyruvate + Ammonia (EC 3.5.99.10, 4.3.1.17), no gene assigned. KEGG R11099.
- Papaveroxine <-> Narcotine hemiacetal in the inside. Papaveroxine <=> Narcotine hemiacetal, no gene assigned. KEGG R10018.
- Oxygen + 4 4-Hydroxylamino-2,6-dinitrotoluene <-> 4 H2O + 2 2,2\',6,6\'-Tetranitro-4,4\'-azoxytoluene in the inside. 4 4-Hydroxylamino-2,6-dinitrotoluene + Oxygen <=> 2 2,2',6,6'-Tetranitro-4,4'-azoxytoluene + 4 H2O, no gene assigned. KEGG R08020.
- (1R,2S)-Naphthalene 1,2-oxide <-> 2-Naphthol in the inside. (1R,2S)-Naphthalene 1,2-oxide <=> 2-Naphthol, no gene assigned. KEGG R07011.
- (1S,2R)-Naphthalene 1,2-oxide <-> 2-Naphthol in the inside. (1S,2R)-Naphthalene 1,2-oxide <=> 2-Naphthol, no gene assigned. KEGG R07012.
- Hydroxymethylbilane <-> H2O + Uroporphyrinogen I in the inside. Hydroxymethylbilane <=> Uroporphyrinogen I + H2O, no gene assigned. KEGG R03166.
- [Sulfur-carrier protein]-Gly-NH-CH2-C(O)-S-L-cysteine <-> [Sulfur-carrier protein]-Gly-Gly-L-Cys in the inside. [Sulfur-carrier protein]-Gly-NH-CH2-C(O)-S-L-cysteine <=> [Sulfur-carrier protein]-Gly-Gly-L-Cys (EC 3.13.1.6), no gene assigned. KEGG R11523.
- 4,5-seco-Dopa <-> H2O + Betalamic acid in the inside. 4,5-seco-Dopa <=> Betalamic acid + H2O, no gene assigned. KEGG R08837.
- Betalamic acid + 3,4-Dihydroxy-L-phenylalanine <-> H2O + Dopaxanthin in the inside. 3,4-Dihydroxy-L-phenylalanine + Betalamic acid <=> Dopaxanthin + H2O, no gene assigned. KEGG R08827.
- Dopamine + Betalamic acid <-> H2O + Miraxanthin-V in the inside. Dopamine + Betalamic acid <=> Miraxanthin-V + H2O, no gene assigned. KEGG R08835.
- Betalamic acid + 2-Descarboxy-cyclo-dopa <-> H2O + 2-Descarboxy-betanidin in the inside. 2-Descarboxy-cyclo-dopa + Betalamic acid <=> 2-Descarboxy-betanidin + H2O, no gene assigned. KEGG R08834.
- cyclo-Dopa-glucuronylglucoside + Betalamic acid <-> H2O + Amaranthin in the inside. cyclo-Dopa-glucuronylglucoside + Betalamic acid <=> Amaranthin + H2O, no gene assigned. KEGG R08818.
- 2-Carboxy-2,3-dihydro-5,6-dihydroxyindole + Betalamic acid <-> H2O + Betanidin in the inside. 2-Carboxy-2,3-dihydro-5,6-dihydroxyindole + Betalamic acid <=> Betanidin + H2O, no gene assigned. KEGG R08821.
- Dopaxanthin quinone <-> Betanidin in the inside. Dopaxanthin quinone <=> Betanidin, no gene assigned. KEGG R08829.
- L-Tyrosine + Betalamic acid <-> H2O + Portulacaxanthin II in the inside. L-Tyrosine + Betalamic acid <=> Portulacaxanthin II + H2O, no gene assigned. KEGG R08825.
- cyclo-Dopa 5-O-glucoside + Betalamic acid <-> H2O + Betanin in the inside. cyclo-Dopa 5-O-glucoside + Betalamic acid <=> Betanin + H2O, no gene assigned. KEGG R08820.
- 3-Methoxytyramine + Betalamic acid <-> H2O + 3-Methoxytyramine-betaxanthin in the inside. 3-Methoxytyramine + Betalamic acid <=> 3-Methoxytyramine-betaxanthin + H2O, no gene assigned. KEGG R08831.
- Dopamine quinone <-> 2-Descarboxy-cyclo-dopa in the inside. Dopamine quinone <=> 2-Descarboxy-cyclo-dopa, no gene assigned. KEGG R08833.
- Ammonia + HCO3- <-> H2O + Carbamate in the inside. Ammonia + HCO3- <=> Carbamate + H2O (EC 2.7.2.2), no gene assigned. KEGG R12185.
- Carbamate <-> Ammonia + CO2 in the inside. Carbamate <=> Ammonia + CO2 (EC 4.2.1.104, 3.5.1.110), no gene assigned. KEGG R07316.
- H2O + S-Sulfinatoglutathione <-> Sulfite + Glutathione in the inside. S-Sulfinatoglutathione + H2O <=> Glutathione + Sulfite (EC 1.13.11.18), no gene assigned. KEGG R11947.
- 2 H+ + Selenite + 4 Glutathione <-> 3 H2O + Glutathione disulfide + Selenodiglutathione in the inside. Selenite + 4 Glutathione + 2 H+ <=> Selenodiglutathione + Glutathione disulfide + 3 H2O, no gene assigned. KEGG R09367.
- Selenodiglutathione + Glutathione <-> Glutathione disulfide + Glutathioselenol in the inside. Selenodiglutathione + Glutathione <=> Glutathioselenol + Glutathione disulfide, no gene assigned. KEGG R09368.
- 1-aci-Nitro-2-phenylethane + Glutathione <-> H2O + S-[(Z)-N-Hydroxy(phenyl)acetimidoyl]-L-glutathione in the inside. 1-aci-Nitro-2-phenylethane + Glutathione <=> S-[(Z)-N-Hydroxy(phenyl)acetimidoyl]-L-glutathione + H2O (EC 1.14.14.45), no gene assigned. KEGG R11739.
- Indole-3-acetaldoxime N-oxide + Glutathione <-> H2O + S-[(E)-N-Hydroxy(indol-3-yl)acetimidoyl]-L-glutathione in the inside. Indole-3-acetaldoxime N-oxide + Glutathione <=> S-[(E)-N-Hydroxy(indol-3-yl)acetimidoyl]-L-glutathione + H2O (EC 1.14.14.45), no gene assigned. KEGG R11736.
- 6-Hydroxyferuloyl-CoA <-> Scopoletin + CoA in the inside. 6-Hydroxyferuloyl-CoA <=> Scopoletin + CoA, no gene assigned. KEGG R11550.
- Dehydroalanine <-> 2-Iminopropanoate in the inside. Dehydroalanine <=> 2-Iminopropanoate (EC 4.3.1.17), no gene assigned. KEGG R11100.
- Trichloroethanol <-> Chloral in the inside. Trichloroethanol <=> Chloral, no gene assigned. KEGG R09149.
- Bathorhodopsin <-> Lumirhodopsin in the inside. Bathorhodopsin <=> Lumirhodopsin, no gene assigned. KEGG R05041.
- Lumirhodopsin <-> Metarhodopsin in the inside. Lumirhodopsin <=> Metarhodopsin, no gene assigned. KEGG R06194.
- Abieta-7,13-dien-18,18-diol <-> H2O + Abietal in the inside. Abieta-7,13-dien-18,18-diol <=> Abietal + H2O (EC 1.14.14.145), no gene assigned. KEGG R10078.
- L-2-Aminoadipate 6-semialdehyde -> H2O + (S)-2,3,4,5-Tetrahydropyridine-2-carboxylate in the inside. L-2-Aminoadipate 6-semialdehyde => (S)-2,3,4,5-Tetrahydropyridine-2-carboxylate + H2O (EC 1.2.1.31, 1.4.1.18), no gene assigned. KEGG R02317.
- (E)-Phenylacetaldoxime <-> (Z)-Phenylacetaldehyde oxime in the inside. (E)-Phenylacetaldoxime <=> (Z)-Phenylacetaldehyde oxime (EC 1.14.14.44), no gene assigned. KEGG R10041.
- L-Dopachrome + 3,4-Dihydroxy-L-phenylalanine <-> 2-Carboxy-2,3-dihydro-5,6-dihydroxyindole + Dopaquinone in the inside. L-Dopachrome + 3,4-Dihydroxy-L-phenylalanine <=> 2-Carboxy-2,3-dihydro-5,6-dihydroxyindole + Dopaquinone, no gene assigned. KEGG R03672.
- Dopaquinone <-> 2-Carboxy-2,3-dihydro-5,6-dihydroxyindole in the inside. Dopaquinone <=> 2-Carboxy-2,3-dihydro-5,6-dihydroxyindole, no gene assigned. KEGG R02962.
- Tetrangomycin <-> H2O + Tetrangulol in the inside. Tetrangomycin <=> Tetrangulol + H2O, no gene assigned. KEGG R06650.
- (2R,3R)-3-Methylglutamyl-5-semialdehyde-N6-lysine <-> H2O + L-Pyrrolysine in the inside. (2R,3R)-3-Methylglutamyl-5-semialdehyde-N6-lysine <=> L-Pyrrolysine + H2O, no gene assigned. KEGG R10013.
- 4-Hydroxy-4-(methylnitrosoamino)-1-(3-pyridinyl)-1-butanone <-> N-Nitrosomethanamine + 4-Oxo-1-(3-pyridyl)-1-butanone in the inside. 4-Hydroxy-4-(methylnitrosoamino)-1-(3-pyridinyl)-1-butanone <=> 4-Oxo-1-(3-pyridyl)-1-butanone + N-Nitrosomethanamine, no gene assigned. KEGG R09433.
- 1-(Methylnitrosoamino)-4-(3-pyridinyl)-1,4-butanediol <-> N-Nitrosomethanamine + 5-(3-Pyridyl)-2-hydroxytetrahydrofuran in the inside. 1-(Methylnitrosoamino)-4-(3-pyridinyl)-1,4-butanediol <=> 5-(3-Pyridyl)-2-hydroxytetrahydrofuran + N-Nitrosomethanamine, no gene assigned. KEGG R09434.
- 2-Aminomalonate semialdehyde <-> Aminoacetaldehyde + CO2 in the inside. 2-Aminomalonate semialdehyde <=> Aminoacetaldehyde + CO2 (EC 1.1.1.276, 1.1.1.387), no gene assigned. KEGG R06830.
- L-2-Amino-3-oxobutanoic acid -> Aminoacetone + CO2 in the inside. L-2-Amino-3-oxobutanoic acid => Aminoacetone + CO2 (EC 1.1.1.381), no gene assigned. KEGG R03758.
- (13S,14R)-1,8-Dihydroxy-13-O-acetyl-N-methylcanadine <-> H+ + 4\'-O-Desmethyl-3-O-acetylpapaveroxine in the inside. (13S,14R)-1,8-Dihydroxy-13-O-acetyl-N-methylcanadine <=> 4'-O-Desmethyl-3-O-acetylpapaveroxine + H+, no gene assigned. KEGG R11691.
- H2O + (9Z,15Z)-(13S)-12,13-Epoxyoctadeca-9,11,15-trienoic acid <-> 9-Hydroxy-12-oxo-10(E),15(Z)-octadecadienoic acid in the inside. (9Z,15Z)-(13S)-12,13-Epoxyoctadeca-9,11,15-trienoic acid + H2O <=> 9-Hydroxy-12-oxo-10(E),15(Z)-octadecadienoic acid, no gene assigned. KEGG R12140.
- (4S)-7-Hydroxy-4-isopropenyl-7-methyl-2-oxo-oxepanone <-> (3S)-3-Isopropenyl-6-oxoheptanoate in the inside. (4S)-7-Hydroxy-4-isopropenyl-7-methyl-2-oxo-oxepanone <=> (3S)-3-Isopropenyl-6-oxoheptanoate (EC 1.14.13.105), no gene assigned. KEGG R09391.
- (10aS)-10,10a-Dihydrophenazine-1-carboxylate <-> 5,10-Dihydrophenazine-1-carboxylate in the inside. (10aS)-10,10a-Dihydrophenazine-1-carboxylate <=> 5,10-Dihydrophenazine-1-carboxylate, no gene assigned. KEGG R11576.
- Oxygen + 5,10-Dihydrophenazine-1-carboxylate <-> Phenazine-1-carboxylate + Hydrogen peroxide in the inside. 5,10-Dihydrophenazine-1-carboxylate + Oxygen <=> Phenazine-1-carboxylate + Hydrogen peroxide, no gene assigned. KEGG R11577.
- 2-Aminobut-2-enoate <-> 2-Iminobutanoate in the inside. 2-Aminobut-2-enoate <=> 2-Iminobutanoate (EC 4.3.1.19), no gene assigned. KEGG R11101.
- (E)-2-Methylbutanal oxime <-> (Z)-2-Methylbutanal oxime in the inside. (E)-2-Methylbutanal oxime <=> (Z)-2-Methylbutanal oxime (EC 1.14.14.41), no gene assigned. KEGG R10030.